Squalene and cholesterol synthesis in Streptococcus mitis B6
Subsystem of AGORA2 Streptococcus mitis B6, a genome-scale metabolic model of Streptococcus mitis B6, version 2.01. It holds 7 reactions and 10 genes.

reaction | equation | compartment | EC | gene rule | PMID
(2E,6E)-farnesyl-diphosphate diphosphate-lyase(alpha-farnesene-forming) | Farnesyl diphosphate <=> alpha-Farnesene + Diphosphate | cytosol | - | smi_0758 | -
Hydroxymethylglutaryl CoA reductase (ir) | 2 proton + Hydroxymethylglutaryl-CoA + 2 Nicotinamide adenine dinucleotide - reduced => Coenzyme A + (R)-mevalonate + 2 Nicotinamide adenine dinucleotide | cytosol | 1.1.1.88 | smi_1618 | -
Mevalonate Kinase (ATP) Cytosol | ATP + (R)-mevalonate => (R)-5-phosphonatomevalonate(3-) + ADP + proton | cytosol | - | (YP_003446848.1 or smi_1747) or smi_1614 | -
Phosphomevalonate Kinase, Cytosol | (R)-5-phosphonatomevalonate(3-) + ATP => (R)-5-Diphosphomevalonate + ADP | cytosol | - | YP_003446846.1 or smi_1745 | -
Diphosphomevalonate Decarboxylase, Cytosol | (R)-5-Diphosphomevalonate + ATP => ADP + Carbon dioxide + Isopentenyl diphosphate + hydrogenphosphate | cytosol | - | smi_1746 | -
Isopentenyl-Diphosphate D-Isomerase | Isopentenyl diphosphate <=> Dimethylallyl diphosphate | cytosol | 5.3.3.2 | smi_1744 | -
Hydroxymethylglutaryl CoA synthase | Coenzyme A + proton + Hydroxymethylglutaryl-CoA <=> Acetoacetyl-CoA + Acetyl-CoA + Water | cytosol | 2.3.3.10 | smi_1619 | -